# Nitrogen cycle - Podospora bellae-mahoneyi
KEGG pathway pbel01310
Organism: Podospora bellae-mahoneyi (Eukaryotes > Fungi > Ascomycetes > Sordariomycetes)
The steps and any description are KEGG's general ones. This genome's genes are matched to them by orthology.
Only part of this genome's gene assignments is listed here.
Class: Pathway map

Assimilatory nitrate reduction, nitrate => ammonia (module M00531, complete in this genome)
1) Nitrate => Nitrite. Nitrite + NAD+ + H2O <=> Nitrate + NADH + H+ (R00794, EC 1.7.1.1, 1.7.1.2). Catalysed by nitrate reductase (NAD(P)H): QC761_304260. Alternatively: Nitrite + NADP+ + H2O <=> Nitrate + NADPH + H+ (R00796, EC 1.7.1.2, 1.7.1.3). Catalysed by nitrate reductase (NAD(P)H): QC761_304260.
2) Nitrite => Ammonia. Ammonia + 3 NAD+ + 2 H2O <=> Nitrite + 3 NADH + 3 H+ (R00787, EC 1.7.1.4). Catalysed by nitrite reductase (NAD(P)H): NIT6 (QC761_406800). Alternatively: Ammonia + 3 NADP+ + 2 H2O <=> Nitrite + 3 NADPH + 3 H+ (R00789, EC 1.7.1.4). Catalysed by nitrite reductase (NAD(P)H): NIT6.

Modules complete in this genome
* Assimilatory nitrate reduction, nitrate => ammonia (M00531)
